aerobic respiration III (alternative oxidase pathway) in Roseicyclus elongatus
Subsystem of Roseibacterium-elongatum (paromita98/RECONSTRUCTION-OF-GENOME-SCALE-METABOLIC-MODEL), a genome-scale metabolic model of Roseicyclus elongatus. It holds 9 reactions and 16 genes.

1. quinone reductase, EC 1.6.5.2
   H+ + NADH + Menaquinone 7 → NAD + mql7  (cytosol)
   Genes: NZ_CP004372_1_1265616_1266212

2. NADH:ubiquinone oxidoreductase, EC 1.6.5.9
   H+ + NADH + Q → NAD + QH2  (cytosol)
   Genes: (NZ_CP004372_1_12114_10744 or NZ_CP004372_1_155573_154428) and (NZ_CP004372_1_13895_12363 or NZ_CP004372_1_158082_155971) and NZ_CP004372_1_15387_14893 and (NZ_CP004372_1_161037_160063 or NZ_CP004372_1_16289_15435) and (NZ_CP004372_1_166717_165530 or NZ_CP004372_1_20268_19015 or NZ_CP004372_1_3099076_3097862) and NZ_CP004372_1_18958_16421 and NZ_CP004372_1_22483_20753 and NZ_CP004372_1_23067_22528

3. fumarate reductase, EC 1.3.5.1
   Fumarate + Menaquinol 8 → Succinate + Menaquinone 8  (cytosol)
   Genes: NZ_CP004372_1_1661608_1660919

4. fumarate reductase complex (i.e. FRD, involved in anaerobic respiration, repressed in aerobic respiration), EC 1.3.5.1
   Succinate + Ubiquinone-8 → Fumarate + Ubiquinol-8  (cytosol)
   Genes: NZ_CP004372_1_1661608_1660919 or NZ_CP004372_1_1663525_1661729

5. fumarate reductase, EC 1.3.5.1
   Fumarate + 2-Demethylmenaquinol 8 → Succinate + 2-Demethylmenaquinone 8  (cytosol)
   Genes: NZ_CP004372_1_1661608_1660919

6. Succinic dehydrogenase, EC 1.3.5.1
   Succinate + Ubiquinone-6 → Fumarate + Ubiquinol-6  (cytosol)
   Genes: NZ_CP004372_1_1661608_1660919 or NZ_CP004372_1_1663525_1661729

7. succinate dehydrogenase (menaquinol 7:0 proton), EC 1.3.5.1
   Fumarate [cytosol] + mql7 [extracellular space] ⇌ Succinate [cytosol] + Menaquinone 7 [extracellular space]
   Genes: NZ_CP004372_1_1661608_1660919

8. succinate dehydrogenase (methylmenaquinol 7: 0proton), EC 1.3.5.1
   Fumarate [cytosol] + methymenaquinol 7 [extracellular space] → Succinate [cytosol] + methylmenaquinone 7 [extracellular space]
   Genes: NZ_CP004372_1_1661608_1660919

9. quinone reductase, EC 1.6.5.2
   H+ + NADH + 2-Demethylmenaquinone 8 → NAD + 2-Demethylmenaquinol 8  (cytosol)
   Genes: NZ_CP004372_1_1265616_1266212